A KEGG organism pathway
Organism: Microbulbifer harenosus CGMCC 1.13584
The steps and any description are KEGG's general ones. This genome's genes are matched to them by orthology.
Only part of this genome's gene assignments is listed here.

## Reaction sequence 1 (genes listed for only part of it)
Step 1: Glycine + Lipoylprotein => [Protein]-S8-aminomethyldihydrolipoyllysine + CO2. Reaction R03425.
Step 2: [Protein]-S8-aminomethyldihydrolipoyllysine + Tetrahydrofolate <=> Dihydrolipoylprotein + 5,10-Methylenetetrahydrofolate + Ammonia (R04125, EC 2.1.2.10). Catalysed by glycine cleavage system T protein (aminomethyltransferase): gcvT (ACONUD_13020).
Step 3: Dihydrolipoylprotein => Lipoylprotein. Dihydrolipoylprotein + NAD+ <=> Lipoylprotein + NADH + H+ (R03815, EC 1.8.1.4). Catalysed by dihydrolipoyl dehydrogenase: lpdA (ACONUD_09065).
Step 4: From the substrate of step 2: Glycine + Tetrahydrofolate => Ammonia + 5,10-Methylenetetrahydrofolate. Glycine + Tetrahydrofolate + NAD+ <=> 5,10-Methylenetetrahydrofolate + Ammonia + CO2 + NADH + H+ (R01221, EC 1.4.1.27). Catalysed by dihydrolipoyl dehydrogenase: lpdA; glycine cleavage system T protein (aminomethyltransferase): gcvT.

## Further reactions
* Acetyl-CoA => Malonyl-CoA. ATP + Acetyl-CoA + HCO3- <=> ADP + Orthophosphate + Malonyl-CoA (R00742, EC 6.4.1.2). Catalysed by acetyl-CoA carboxylase, biotin carboxylase subunit: accC (ACONUD_18260).
* Succinate <=> Succinyl-CoA. ATP + Succinate + CoA <=> ADP + Orthophosphate + Succinyl-CoA (R00405, EC 6.2.1.5). Catalysed by succinyl-CoA synthetase alpha subunit: sucD (ACONUD_09055); succinyl-CoA synthetase beta subunit: sucC (ACONUD_09060).
* Phosphoenolpyruvate => Pyruvate. ATP + Pyruvate <=> ADP + Phosphoenolpyruvate (R00200, EC 2.7.1.40). Catalysed by pyruvate kinase: pyk (ACONUD_00415), pyk (ACONUD_01495).
* Acetate => Acetyl-CoA. ATP + Acetate + CoA <=> AMP + Diphosphate + Acetyl-CoA (R00235, EC 6.2.1.1). Catalysed by acetyl-CoA synthetase: acs (ACONUD_01810), acs (ACONUD_14045).
* Citrate <=> Isocitrate (R01324, EC 4.2.1.3). Catalysed by aconitate hydratase 2 / 2-methylisocitrate dehydratase: acnB (ACONUD_04010).
* (Z)-But-2-ene-1,2,3-tricarboxylate <=> (2S,3R)-3-Hydroxybutane-1,2,3-tricarboxylate. (2S,3R)-3-Hydroxybutane-1,2,3-tricarboxylate <=> (Z)-But-2-ene-1,2,3-tricarboxylate + H2O (R04425, EC 4.2.1.99). Catalysed by aconitate hydratase 2 / 2-methylisocitrate dehydratase: acnB.
* Pyruvate => Acetyl-CoA. Pyruvate + CoA + NAD+ <=> Acetyl-CoA + CO2 + NADH + H+ (R00209, EC 1.2.1.104). Catalysed by dihydrolipoyl dehydrogenase: lpdA.
* 2-Oxoglutarate => Succinyl-CoA. 2-Oxoglutarate + CoA + NAD+ <=> Succinyl-CoA + CO2 + NADH + H+ (R08549, EC 1.2.1.105). Catalysed by dihydrolipoyl dehydrogenase: lpdA.

## Other genes on the map
* prpB (ACONUD_04485): methylisocitrate lyase [K03417; EC 4.1.3.30]

Name of this pathway: Carbon metabolism - Microbulbifer harenosus CGMCC 1.13584
KEGG pathway mhau01200
Class: Pathway map

Carbon metabolism is the most basic aspect of life. This map presents an overall view of central carbon metabolism, where the number of carbons is shown for each compound denoted by a circle, excluding a cofactor (CoA, CoM, THF, or THMPT) that is replaced by an asterisk. The map contains carbon utilization pathways of glycolysis (map00010), pentose phosphate pathway (map00030), and citrate cycle (map00020), and six known carbon fixation pathways (map00710 and map00720) as well as some pathways of methane metabolism (map00680). The six carbon fixation pathways are: (1) reductive pentose phosphate cycle (Calvin cycle) in plants and cyanobacteria that perform oxygenic photosynthesis, (2) reductive citrate cycle in photosynthetic green sulfur bacteria and some chemolithoautotrophs, (3) 3-hydroxypropionate bi-cycle in photosynthetic green nonsulfur bacteria, two variants of 4-hydroxybutyrate pathways in Crenarchaeota called (4) hydroxypropionate-hydroxybutyrate cycle and (5) dicarboxylate-hydroxybutyrate cycle, and (6) reductive acetyl-CoA pathway in methanogenic bacteria.
